A KEGG organism pathway
Organism: Chlamydia trachomatis L2b/Ams4 (Prokaryotes > Bacteria > Chlamydiota > Chlamydia)
Derived from the reference map by orthology, which does not show that the pathway is active here.

Reactions
- 5'-Methylthioadenosine => S-Methyl-5-thio-D-ribose 1-phosphate. 5'-Methylthioadenosine + Orthophosphate <=> Adenine + S-Methyl-5-thio-D-ribose 1-phosphate (R01402, EC 2.4.2.28). Catalysed by purine-nucleoside/S-methyl-5'-thioadenosine phosphorylase / adenosine deaminase: L2BAMS4_00058.
- L-Aspartate => 4-Phospho-L-aspartate. ATP + L-Aspartate <=> ADP + 4-Phospho-L-aspartate (R00480, EC 2.7.2.4). Catalysed by aspartate kinase: L2BAMS4_00376.
- 4-Phospho-L-aspartate => L-Aspartate 4-semialdehyde. L-Aspartate 4-semialdehyde + Orthophosphate + NADP+ <=> 4-Phospho-L-aspartate + NADPH + H+ (R02291, EC 1.2.1.11). Catalysed by aspartate-semialdehyde dehydrogenase: L2BAMS4_00377.
- 3-Sulfino-L-alanine => 3-Sulfinylpyruvate. 3-Sulfino-L-alanine + 2-Oxoglutarate <=> 3-Sulfinylpyruvate + L-Glutamate (R02619, EC 2.6.1.1). Catalysed by aspartate aminotransferase: L2BAMS4_00670.
- L-Cysteine <=> Mercaptopyruvate. L-Cysteine + 2-Oxoglutarate <=> Mercaptopyruvate + Glutamate (R00896, EC 2.6.1.1). Catalysed by aspartate aminotransferase: L2BAMS4_00670.
- L-Cysteate <=> 3-Sulfopyruvate. L-Cysteate + 2-Oxoglutarate <=> 3-Sulfopyruvate + L-Glutamate (R02433, EC 2.6.1.1). Catalysed by aspartate aminotransferase: L2BAMS4_00670.
- (2R)-3-Sulfolactate <=> 3-Sulfopyruvate. (2R)-3-Sulfolactate + NAD+ <=> 3-Sulfopyruvate + NADH + H+ (R07136, EC 1.1.1.37). Catalysed by malate dehydrogenase: L2BAMS4_00390.

Compounds on the reference map, across all species
S-Adenosyl-L-methionine; S-Adenosyl-L-homocysteine; Pyruvate; L-Alanine; L-Aspartate; Glutathione; Sulfate; L-Serine; L-Methionine; Sulfite; L-Cysteine; 2-Oxobutanoate; L-Homocysteine; 5'-Methylthioadenosine; 3-Phospho-D-glycerate; L-Homoserine; Hydrogen sulfide; Methanethiol; L-Aspartate 4-semialdehyde; L-Cystine; L-Cysteate; 3-Sulfino-L-alanine; D-Cysteine; Mercaptopyruvate; O-Acetyl-L-serine; O-Phospho-L-serine; O-Acetyl-L-homoserine; O-Succinyl-L-homoserine; S-Adenosylmethioninamine; 4-Methylthio-2-oxobutanoic acid; 1-Aminocyclopropane-1-carboxylate; L-Homocystine; Thiocysteine; Dehydroalanine; L-Cystathionine; (S)-2-Aminobutanoate; L-Methionine S-oxide; 4-Phospho-L-aspartate; 5-Methylthio-D-ribose; N-Formylmethionine; 3-Phosphonooxypyruvate; S-Inosyl-L-homocysteine; S-Ribosyl-L-homocysteine; S-Methyl-5-thio-D-ribose 1-phosphate; S-Methyl-5-thio-D-ribulose 1-phosphate; Nicotianamine; Aminoacyl-L-methionine; S-Glutathionyl-L-cysteine; 3-Sulfinylpyruvate; 3-Sulfopyruvate; 3-Mercaptolactate; S-Sulfo-L-cysteine; Ethylene; 3-(Methylthio)propanoate; Sulfur dioxide; 1-Deoxy-D-xylulose 5-phosphate; HSO3-; (S)-3-Sulfolactate; (2R)-3-Sulfolactate; 1,2-Dihydroxy-5-(methylthio)pent-1-en-3-one; 2,3-Diketo-5-methylthiopentyl-1-phosphate; 2-Hydroxy-3-keto-5-methylthiopentenyl-1-phosphate; N-Acyl-L-homoserine lactone; 5'-S-Methyl-5'-thioinosine; gamma-L-Glutamyl-L-2-aminobutyrate; Ophthalmate; S-Methyl-1-thio-D-xylulose 5-phosphate

This pathway is Cysteine and methionine metabolism - Chlamydia trachomatis L2b/Ams4.
KEGG pathway ctls00270
Class: Metabolism > Amino acid metabolism

Cysteine and methionine are sulfur-containing amino acids. Cysteine is synthesized from serine through different pathways in different organism groups. In bacteria and plants, cysteine is converted from serine (via acetylserine) by transfer of hydrogen sulfide. In animals, methionine-derived homocysteine is used as sulfur source and its condensation product with serine (cystathionine) is converted to cysteine. Cysteine is metabolized to pyruvate in multiple routes. Methionine is an essential amino acid, which animals cannot synthesize. In bacteria and plants, methionine is synthesized from aspartate. S-Adenosylmethionine (SAM), synthesized from methionine and ATP, is a methyl group donor in many important transfer reactions including DNA methylation for regulation of gene expression. SAM may also be used to regenerate methionine in the methionine salvage pathway.

Related pathways
- Glycolysis / Gluconeogenesis; Alanine, aspartate and glutamate metabolism; Glycine, serine and threonine metabolism; Valine, leucine and isoleucine biosynthesis; Glutathione metabolism; Pyruvate metabolism; Propanoate metabolism; Pantothenate and CoA biosynthesis; Terpenoid backbone biosynthesis; Sulfur metabolism
